Thiamine metabolism in Escherichia coli KTE197
Subsystem of AGORA2 Escherichia coli KTE197, a genome-scale metabolic model of Escherichia coli KTE197, version 2.01. It holds 15 reactions and 21 genes.

- 5-amino-1-(5-phospho-D-ribosyl)imidazole + H2O => 4-Amino-5-hydroxymethyl-2-methylpyrimidine + glycolaldehyde + 0.5 O2 + phosphate in the cytosol. 4-amino-5-hydroxymethyl-2-methylpyrimidine synthetase, encoded by A155_RS20340. MetaNetX MNXR80464.
- 4-Amino-5-hydroxymethyl-2-methylpyrimidine + ATP => 4-Amino-2-methyl-5-phosphomethylpyrimidine + ADP + H+ in the cytosol. hydroxymethylpyrimidine kinase (ATP) (EC 2.7.1.49), encoded by A155_RS08010. MetaNetX MNXR2985.
- 4-Amino-2-methyl-5-phosphomethylpyrimidine + ATP => 2-Methyl-4-amino-5-hydroxymethylpyrimidine diphosphate + ADP in the cytosol. phosphomethylpyrimidine kinase (EC 2.7.4.7), encoded by 1181743.3.2849_18.peg. MetaNetX MNXR69768.
- 2-Methyl-4-amino-5-hydroxymethylpyrimidine diphosphate + 4-Methyl-5-(2-phosphoethyl)-thiazole + H+ => Diphosphate + Thiamin monophosphate in the cytosol. thiamine-phosphate diphosphorylase (EC 2.5.1.3), encoded by A155_RS20345. MetaNetX MNXR55960.
- H2O + Thiamin monophosphate => phosphate + Thiamin in the cytosol. Thiamin Phosphatase (EC 3.1.3.1, 3.1.3.100, 3.1.3.2), no gene assigned. KEGG R02135; MetaNetX MNXR104823.
- ATP + Thiamin => ADP + H+ + Thiamin monophosphate in the cytosol. thiamine kinase (EC 2.7.1.89), encoded by A155_RS12780 or WP_001116592.1.
- ATP + Thiamin monophosphate => ADP + Thiamine diphosphate in the cytosol. thiamine-phosphate kinase (EC 2.7.4.16), encoded by A155_RS16100 or WP_000742109.1.
- 2-Methyl-4-amino-5-hydroxymethylpyrimidine diphosphate + 4-Methyl-5-[2-(phosphonooxy)ethyl]-1,3-thiazole-2-carboxylate + 2 H+ <=> CO2 + Diphosphate + Thiamin monophosphate in the cytosol. Thiamine-phosphate diphosphorylase, encoded by 1181743.3.223_5.peg.
- H2O + Thiamin => 4-Amino-5-hydroxymethyl-2-methylpyrimidine + 4-Methyl-5-(2-hydroxyethyl)-thiazole + H+ in the cytosol. thiaminase (EC 3.5.99.2), encoded by WP_000766900.1 or WP_001237071.1 or A155_RS14995. MetaNetX MNXR5106.
- 4-Methyl-5-(2-hydroxyethyl)-thiazole + ATP => 4-Methyl-5-(2-phosphoethyl)-thiazole + ADP + H+ in the cytosol. hydroxyethylthiazole kinase (EC 2.7.1.50), encoded by WP_001195564.1 or A155_RS08005. MetaNetX MNXR2946.
- 5-amino-1-(5-phospho-D-ribosyl)imidazole + H2O + NAD+ => 4-Amino-2-methyl-5-phosphomethylpyrimidine + 2 Formate + 3 H+ + NADH in the cytosol. 4-amino-2-methyl-5-phosphomethylpyrimidine synthetase, no gene assigned. MetaNetX MNXR68362.
- 5-amino-1-(5-phospho-D-ribosyl)imidazole + S-Adenosyl-L-methionine => 4-Amino-2-methyl-5-phosphomethylpyrimidine + carbon monoxide + 5-Deoxyadenosine + Formate + 2 H+ + L-methionine in the cytosol. 4-amino-2-methyl-5-phosphomethylpyrimidine synthetase, encoded by 1181743.3.224_16.peg.
- Adenylyl-[ThiS protein] + S-sulfanylcysteine-[IscS protein] + NADPH <=> AMP + HS-[IscS protein] + NADP+ + Thiocarboxy-[ThiS protein] in the cytosol. tRNA uracil 4-sulfurtransferase, encoded by 1181743.3.1139_15.peg.
- 1-deoxy-D-xylulose 5-phosphate + Iminoglycine + Thiocarboxy-[ThiS protein] <=> 2-[(2R,5Z)-2-Carboxy-4-methylthiazol-5(2H)-ylidene]ethyl phosphate + 2 H2O + H+ + [ThiS protein] in the cytosol. Thiazole synthase, encoded by 1181743.3.220.peg.
- ATP + L-cysteine + 1-deoxy-D-xylulose 5-phosphate + L-tyrosine => 4-Hydroxy-benzyl alcohol + 4-Methyl-5-(2-phosphoethyl)-thiazole + L-alanine + AMP + CO2 + H2O + H+ + Diphosphate in the cytosol. thiazole phosphate synthesis, encoded by A155_RS20350 and unknown gene and A155_RS20355 and WP_000577988.1 and unknown gene and A155_RS20360. MetaNetX MNXR69971.

Genes: A155_RS20340, 1181743.3.224_16.peg, 1181743.3.220.peg, WP_001195564.1, A155_RS08005, A155_RS08010, 1181743.3.2849_18.peg, 1181743.3.1139_15.peg, A155_RS20350, A155_RS20355, WP_000577988.1, A155_RS20360, A155_RS12780, WP_001116592.1, WP_000766900.1, WP_001237071.1, A155_RS14995, A155_RS16100, WP_000742109.1, A155_RS20345, 1181743.3.223_5.peg